bin25.mdl (vicru93/Community-scale-metabolic-modelling-in-AD): Oxidative Phosphorylation
Organism: an organism or community that the file does not name
5 reactions and 10 genes.
The model file names no subsystems; reactions are grouped by the subsystem or pathway that their identifiers have in BiGG, VMH, KEGG or MetaCyc, so a group may be only a fragment of its pathway.

1. NADH dehydrogenase (menaquinone-8 & 0 protons) (rxn08971_c0), EC 1.6.5.3
   NADH + H+ + Menaquinone 8 -> NAD + Menaquinol 8  (cytosol)
   Genes: bin25_IDBA_re-assembly_contigs.fa_assembly.RAST.CDS.385 and bin25_IDBA_re-assembly_contigs.fa_assembly.RAST.CDS.668 and bin25_IDBA_re-assembly_contigs.fa_assembly.RAST.CDS.1972 and bin25_IDBA_re-assembly_contigs.fa_assembly.RAST.CDS.668_mRNA

2. quinone reductase (rxn08976_c0), EC 1.6.5.2, 1.6.5.3
   NADH + H+ + 2-Demethylmenaquinone 8 -> NAD + 2-Demethylmenaquinol 8  (cytosol)
   Genes: bin25_IDBA_re-assembly_contigs.fa_assembly.RAST.CDS.385 and bin25_IDBA_re-assembly_contigs.fa_assembly.RAST.CDS.668 and bin25_IDBA_re-assembly_contigs.fa_assembly.RAST.CDS.1972 and bin25_IDBA_re-assembly_contigs.fa_assembly.RAST.CDS.668_mRNA

3. lactate oxidation (rxn08792_c0), EC 1.1.2.3
   L-Lactate + Ubiquinone-8 -> Pyruvate + Ubiquinol-8  (cytosol)
   Genes: bin25_IDBA_re-assembly_contigs.fa_assembly.RAST.CDS.1769_mRNA and bin25_IDBA_re-assembly_contigs.fa_assembly.RAST.CDS.1769 and bin25_IDBA_re-assembly_contigs.fa_assembly.RAST.CDS.1132 and bin25_IDBA_re-assembly_contigs.fa_assembly.RAST.CDS.1132_mRNA

4. L-Lactate dehydrogenase (menaquinone) (rxn08793_c0), EC 1.1.2.3
   L-Lactate + Menaquinone 8 -> Pyruvate + Menaquinol 8  (cytosol)
   Genes: bin25_IDBA_re-assembly_contigs.fa_assembly.RAST.CDS.1769_mRNA and bin25_IDBA_re-assembly_contigs.fa_assembly.RAST.CDS.1769 and bin25_IDBA_re-assembly_contigs.fa_assembly.RAST.CDS.1132 and bin25_IDBA_re-assembly_contigs.fa_assembly.RAST.CDS.1132_mRNA

5. hydrogenase (ubiquinone-8: 2 protons) (periplasm) (rxn08734_c0), EC 1.18.99.1
   2 H+ [cytosol] + H2 [cytosol] + Ubiquinone-8 [cytosol] -> 2 H+ [extracellular space] + Ubiquinol-8 [cytosol]
   Genes: bin25_IDBA_re-assembly_contigs.fa_assembly.RAST.CDS.5 and bin25_IDBA_re-assembly_contigs.fa_assembly.RAST.CDS.5_mRNA

Genes: bin25_IDBA_re-assembly_contigs.fa_assembly.RAST.CDS.385, bin25_IDBA_re-assembly_contigs.fa_assembly.RAST.CDS.668, bin25_IDBA_re-assembly_contigs.fa_assembly.RAST.CDS.1972, bin25_IDBA_re-assembly_contigs.fa_assembly.RAST.CDS.668_mRNA, bin25_IDBA_re-assembly_contigs.fa_assembly.RAST.CDS.1769_mRNA, bin25_IDBA_re-assembly_contigs.fa_assembly.RAST.CDS.1769, bin25_IDBA_re-assembly_contigs.fa_assembly.RAST.CDS.1132, bin25_IDBA_re-assembly_contigs.fa_assembly.RAST.CDS.1132_mRNA, bin25_IDBA_re-assembly_contigs.fa_assembly.RAST.CDS.5, bin25_IDBA_re-assembly_contigs.fa_assembly.RAST.CDS.5_mRNA